Reactions with no subsystem in Ruminococcaceae bacterium UBA6392
Subsystem of 1952413.0 (lanl/friendlyNets), a genome-scale metabolic model of Ruminococcaceae bacterium UBA6392. It holds 139 reactions and 153 genes.

1. DNA replication (rxn13783_c0)
   -> DNA replication  (cytosol)
   Genes: MCX7657681.1 or MCX7658094.1 or ((MCX7658546.1 or MCX7657519.1) and (MCX7657760.1 or MCX7658410.1) and MCX7657835.1 and (MCX7657200.1 or MCX7658053.1) and (MCX7658004.1 or MCX7658502.1) and MCX7657755.1 and MCX7658301.1 and MCX7657282.1 and MCX7658003.1 and MCX7657759.1 and (MCX7657441.1 or MCX7657944.1) and MCX7658235.1) or MCX7658619.1 or MCX7658620.1 or MCX7658824.1

2. biomass (bio1)
   0.00719528 Siroheme + 0.00719528 Mn2+ + 0.0251172 Phosphatidylglycerol dioctadecanoyl + 0.00309563 Stearoyllipoteichoic acid (n=24), linked, unsubstituted + 0.00309563 Stearoyllipoteichoic acid (n=24), linked, glucose substituted + 0.0251172 phosphatidylethanolamine dioctadecanoyl + 0.00719528 Heme + 0.0251172 Stearoylcardiolipin (B. subtilis) + 0.00309563 Stearoyllipoteichoic acid (n=24), linked, N-acetyl-D-glucosamine + 0.00309563 tcam + 0.00719528 Ca2+ + 0.00309563 Stearoyllipoteichoic acid (n=24), linked, D-alanine substituted + 0.00719528 Cl- + 0.0116907 dGTP + 0.00719528 S-Adenosyl-L-methionine + 0.409331 Glycine + 0.176189 L-Phenylalanine + RNA transcription + Protein biosynthesis + 0.161028 L-Proline + 0.00719528 Calomide + 0.00719528 Tetrahydrofolate + 0.00719528 FAD + 0.0544956 L-Tryptophan + 0.0151845 TTP + 0.0424026 GTP + 0.00309563 glycerol teichoic acid (n=45), linked, unsubstituted + 0.11104 L-Tyrosine + 0.186842 L-Threonine + 0.267561 L-Alanine + 0.00719528 Sulfate + 0.0261242 CTP + 0.261005 L-Glutamine + 41.2914 ATP + 0.00719528 NADP + 0.056954 L-Cysteine + 0.00719528 Fe2+ + 0.00719528 BIOT + 0.193398 L-Arginine + 0.00719528 Putrescine + 0.34746 L-Leucine + 0.00719528 UDP-N-acetylglucosamine + 0.00719528 CoA + 0.00719528 ACP + 0.00719528 Spermidine + 0.148326 L-Aspartate + 0.00719528 TPP + 0.00309563 glycerol teichoic acid (n=45), linked, D-ala substituted + 0.00719528 Mg + 0.00309563 Bactoprenyl diphosphate + 0.00719528 NAD + DNA replication + 0.261005 L-Glutamate + 0.00309563 Peptidoglycan polymer (n subunits) + 0.0151845 dATP + 0.00719528 FMN + 0.00719528 K+ + 0.216753 L-Serine + 0.00719528 GSH + 0.00719528 Zn2+ + 0.00719528 Menaquinone 8 + 0.307716 L-Valine + 0.148326 L-Asparagine + 41.257 H+ + 0.0819482 L-Histidine + 0.113498 L-Methionine + 0.0116907 dCTP + 0.00719528 Riboflavin + 0.270429 L-Isoleucine + 0.0282247 UTP + 0.00719528 5-Methyltetrahydrofolate + 0.00719528 fe3 + 0.323695 L-Lysine + 0.00719528 10-Formyltetrahydrofolate + 0.00309563 glycerol teichoic acid (n=45), linked, glucose substituted + 0.00719528 Ubiquinone-8 + 0.00719528 Co2+ + 0.00719528 Cu2+ + 0.00719528 Pyridoxal phosphate + 0.00719528 2-Demethylmenaquinone 8 -> 0.00719528 Cobinamide + 0.00719528 Dimethylbenzimidazole + Biomass + 41.2498 Phosphate + 0.00719528 apo-ACP + 41.257 ADP + 0.0123825 Peptidoglycan polymer (n-1 subunits) + 45.354 H2O + 0.184897 PPi  (cytosol)

3. Teichoic acid (glucose substituted) export (rxn10195_c0), EC 3.6.3.40
   Prenol-45n teichoic acid-glucose substituted + Peptidoglycan polymer (n-1 subunits) <-> glycerol teichoic acid (n=45), linked, glucose substituted + H+ + Undecaprenylphosphate  (cytosol)
   Genes: MCX7658155.1 or MCX7658831.1

4. Teichoic acid (unsubstituted) export (rxn10194_c0), EC 3.6.3.40
   Prenol-45n teichoic acid + Peptidoglycan polymer (n-1 subunits) <-> glycerol teichoic acid (n=45), linked, unsubstituted + H+ + Undecaprenylphosphate  (cytosol)
   Genes: MCX7658155.1 or MCX7658831.1

5. Teichoic acid (D-alanine substituted) export (rxn10196_c0), EC 3.6.3.40
   Prenol-45n teichoic acid-alanine substituted + Peptidoglycan polymer (n-1 subunits) <-> glycerol teichoic acid (n=45), linked, D-ala substituted + H+ + Undecaprenylphosphate  (cytosol)
   Genes: MCX7658155.1 or MCX7658831.1

6. Peptidoglycan subunit synthesis (rxn10199_c0)
   Undecaprenyl-diphospho-N-acetylmuramoyl--N-acetylglucosamine-L-ala-D-glu-meso-2-6-diaminopimeloyl-D-ala-D-ala + Peptidoglycan polymer (n-1 subunits) <-> Bactoprenyl diphosphate + Peptidoglycan polymer (n subunits)  (cytosol)
   Genes: MCX7657453.1

7. aminopeptidase (rxn12637_c0), EC 3.4.13.18
   gly-asp-L + H2O <-> Glycine + L-Aspartate  (cytosol)
   Genes: MCX7657365.1

8. Gly-Phe aminopeptidase (rxn12846_c0), EC 3.4.11.2
   Gly-Phe + H2O <-> L-Phenylalanine + Glycine  (cytosol)
   Genes: MCX7657365.1

9. aminopeptidase (rxn12641_c0), EC 3.4.13.18
   H2O + L-alanylglycine <-> L-Alanine + Glycine  (cytosol)
   Genes: MCX7657365.1

10. Gly-Try aminopeptidase (rxn12847_c0), EC 3.4.11.2
   Gly-Tyr + H2O <-> Glycine + L-Tyrosine  (cytosol)
   Genes: MCX7657365.1

11. aminopeptidase (rxn12646_c0), EC 3.4.13.18
   Gly-Gln + H2O <-> Glycine + L-Glutamine  (cytosol)
   Genes: MCX7657365.1

12. Gly-Cys aminopeptidase (rxn12844_c0), EC 3.4.11.2
   Gly-Cys + H2O <-> Glycine + L-Cysteine  (cytosol)
   Genes: MCX7657365.1

13. methionyl aminopeptidase (rxn12634_c0)
   gly-glu-L + H2O <-> L-Glutamate + Glycine  (cytosol)
   Genes: MCX7657365.1

14. 10-Formyltetrahydrofolate:L-glutamate ligase (ADP-forming) (rxn01210_c0), EC 6.3.2.12, 6.3.2.17
   L-Glutamate + 10-Formyltetrahydrofolate + ATP -> 10-Formyl-THF-L-glutamate + ADP + Phosphate + H+  (cytosol)
   Genes: (MCX7657412.1 or MCX7658529.1) and (MCX7657412.1 or MCX7658529.1)

15. methionyl aminopeptidase (rxn12640_c0)
   H2O + ala-L-glu-L <-> L-Glutamate + L-Alanine  (cytosol)
   Genes: MCX7657365.1

16. methionyl aminopeptidase (rxn12644_c0)
   H2O + ala-L-Thr-L <-> L-Threonine + L-Alanine  (cytosol)
   Genes: MCX7657365.1

17. aminopeptidase (rxn12639_c0), EC 3.4.13.18
   Ala-Gln + H2O <-> L-Alanine + L-Glutamine  (cytosol)
   Genes: MCX7657365.1

18. aminopeptidase (rxn12633_c0), EC 3.4.13.18
   H2O + ala-L-asp-L <-> L-Alanine + L-Aspartate  (cytosol)
   Genes: MCX7657365.1

19. aminopeptidase (rxn12642_c0), EC 3.4.13.18
   Ala-His + H2O <-> L-Alanine + L-Histidine  (cytosol)
   Genes: MCX7657365.1

20. methionyl aminopeptidase (rxn12636_c0)
   met-L-ala-L + H2O + H+ <-> L-Alanine + L-Methionine  (cytosol)
   Genes: MCX7657365.1

21. UDP-N-acetylmuramate-alanine ligase (rxn11251_c0)
   ATP + L-Alanine + UDP-MurNAc -> H2O + ADP + Phosphate + UDP-N-acetylmuramoyl-L-alanine  (cytosol)

22. aminopeptidase (rxn12635_c0), EC 3.4.13.18
   H2O + Gly-Met <-> Glycine + L-Methionine  (cytosol)
   Genes: MCX7657365.1

23. Gly-Leu aminopeptidase (rxn12845_c0), EC 3.4.11.2
   Gly-Leu + H2O <-> Glycine + L-Leucine  (cytosol)
   Genes: MCX7657365.1

24. methionyl aminopeptidase (rxn12645_c0)
   H2O + gly-asn-L <-> L-Asparagine + Glycine  (cytosol)
   Genes: MCX7657365.1

25. Sulfate adenyltransferase (rxn09240_c0)
   GTP + Sulfate + H2O + ATP -> GDP + APS + Phosphate + PPi + H+  (cytosol)
   Genes: MCX7657051.1 and MCX7657050.1

26. 1-tetradecanoyl-sn-glycerol 3-phosphate O-acyltransferase (n-C14:0) (rxn08084_c0), EC 2.3.1.51
   Myristoyl-ACP + 1-tetradecanoyl-sn-glycerol 3-phosphate + H+ -> ACP + 1,2-ditetradecanoyl-sn-glycerol 3-phosphate  (cytosol)
   Genes: MCX7657456.1

27. acyl-[acyl-carrier-protein] synthetase  (n-C16:1) (rxn08017_c0), EC 6.2.1.20
   hexadecenoate + ATP + ACP -> Hexadecenoyl-ACP + PPi + AMP + 2 H+  (cytosol)
   Genes: MCX7657592.1

28. laurate-[acyl-carrier-protein] ligase (rxn08020_c0), EC 6.2.1.20
   ddca + ATP + ACP -> PPi + AMP + H+ + Dodecanoyl-ACP  (cytosol)
   Genes: MCX7657592.1

29. glycerol-3-phosphate acyltransferase (C12:0) (rxn08546_c0), EC 2.3.1.15
   Glycerol-3-phosphate + Dodecanoyl-ACP -> 1-dodecanoyl-sn-glycerol 3-phosphate + ACP  (cytosol)
   Genes: MCX7657592.1

30. acyl-[acyl-carrier-protein] synthetase  (n-C14:1) (rxn08015_c0), EC 6.2.1.20
   tetradecenoate + ATP + ACP -> PPi + AMP + 2 H+ + Tetradecenoyl-ACP  (cytosol)
   Genes: MCX7657592.1

31. glycerol-3-phosphate acyltransferase (C14:1) (rxn08548_c0), EC 2.3.1.15
   Tetradecenoyl-ACP + 2 H+ + Glycerol-3-phosphate -> 1-tetradec-7-enoyl-sn-glycerol 3-phosphate + ACP  (cytosol)
   Genes: MCX7657592.1

32. CDP-diacylglycerol synthetase (n-C14:0) (rxn08307_c0), EC 2.7.7.41
   CTP + 1,2-ditetradecanoyl-sn-glycerol 3-phosphate -> PPi + H+ + CDP-1,2-ditetradecanoylglycerol  (cytosol)
   Genes: MCX7658481.1 or MCX7657685.1

33. Phosphatidylglycerol synthase (n-C14:0) (rxn09109_c0), EC 2.7.8.5
   CDP-1,2-ditetradecanoylglycerol + Glycerol-3-phosphate <-> Phosphatidylglycerophosphate ditetradecanoyl + CMP  (cytosol)
   Genes: MCX7658042.1

34. isohexadecanoyl-phosphatidate cytidylyltransferase (rxn10225_c0), EC 2.7.7.41
   CTP + 1,2-diisohexadecanoyl-sn-glycerol 3-phosphate -> CDP-1,2-diisohexadecanoylglycerol + PPi + H+  (cytosol)
   Genes: MCX7658481.1 or MCX7657685.1

35. isohexadecanoyl-CDPdiacylglycerol:sn-glycerol-3-phosphate 3-phosphatidyltransferase (rxn10264_c0), EC 2.7.8.5
   Glycerol-3-phosphate + CDP-1,2-diisohexadecanoylglycerol <-> Diisohexadecanoylphosphatidylglycerophosphate + CMP  (cytosol)
   Genes: MCX7658042.1

36. 12-methyl-3-hydroxy-tetra-decanoyl-ACP hydro-lyase (rxn05377_c0), EC 4.2.1.0
   12-methyl-3-hydroxy-tetra-decanoyl-ACP <-> 12-methyl-trans-tetra-dec-2-enoyl-ACP + H2O  (cytosol)
   Genes: MCX7658309.1

37. Lactose galactohydrolase (rxn00816_c0), EC 3.2.1.108, 3.2.1.23
   LACT + H2O <-> D-Glucose + Galactose  (cytosol)
   Genes: MCX7658391.1 or MCX7658656.1 or MCX7657474.1 or MCX7657891.1 or MCX7658609.1 or MCX7658720.1 or MCX7658739.1 or MCX7657092.1 or MCX7657358.1 or MCX7657623.1 or MCX7657746.1

38. D-glucose aldose-ketose-isomerase (rxn00223_c0), EC 5.3.1.5
   D-Glucose <-> D-Fructose  (cytosol)
   Genes: MCX7658684.1 or MCX7658916.1 or MCX7658821.1

39. ATP:D-fructose 6-phosphotransferase (rxn00547_c0), EC 2.7.1.1, 2.7.1.4
   D-Fructose + ATP -> ADP + H+ + D-fructose-6-phosphate  (cytosol)
   Genes: MCX7658588.1 or MCX7658107.1 or MCX7658589.1 or MCX7658394.1

40. D-mannose-6-phosphate aldose-ketose-isomerase (rxn00559_c0), EC 5.3.1.8
   D-mannose-6-phosphate <-> D-fructose-6-phosphate  (cytosol)
   Genes: MCX7658472.1

41. D-glucose-6-phosphate aldose-ketose-isomerase (rxn00558_c0), EC 5.3.1.9
   D-glucose-6-phosphate <-> D-fructose-6-phosphate  (cytosol)
   Genes: MCX7657675.1

42. Methyltransferase (rxn11944_c0), EC 2.1.1.-
   S-Adenosyl-L-methionine + Tetrahydropteroyltri-L-glutamate -> S-Adenosyl-homocysteine + 5-Methyltetrahydropteroyltri-L-glutamate + H+  (cytosol)
   Genes: MCX7658602.1 or MCX7658915.1

43. CDP-diacylglycerol synthetase (n-C14:1) (rxn08308_c0), EC 2.7.7.41
   1,2-ditetradec-7-enoyl-sn-glycerol 3-phosphate + CTP -> CDP-1,2-ditetradec-7-enoylglycerol + PPi + H+  (cytosol)
   Genes: MCX7658481.1 or MCX7657685.1

44. Phosphatidylglycerol synthase (n-C14:1) (rxn09110_c0), EC 2.7.8.5
   Glycerol-3-phosphate + CDP-1,2-ditetradec-7-enoylglycerol <-> Phosphatidylglycerophosphate ditetradec-7-enoyl + CMP  (cytosol)
   Genes: MCX7658042.1

45. O3-acetyl-L-serine:thiosulfate 2-amino-2-carboxyethyltransferase (reducing, L-cysteine-forming) (rxn05733_c0), EC 2.5.1.47, 2.5.1.49
   H2S2O3 + O-Acetyl-L-serine + trdrd -> Acetate + Sulfite + L-Cysteine + H+ + trdox  (cytosol)
   Genes: MCX7658879.1

46. Glycerophosphodiester phosphodiesterase (Glycerophosphoglycerol) (rxn08669_c0), EC 3.1.4.46
   Glycerophosphoglycerol + H2O -> Glycerol + H+ + Glycerol-3-phosphate  (cytosol)
   Genes: MCX7657847.1

47. isopentadecanoyl-CDPdiacylglycerol:sn-glycerol-3-phosphate 3-phosphatidyltransferase (rxn10262_c0), EC 2.7.8.5
   Glycerol-3-phosphate + CDP-1,2-diisopentadecanoylglycerol <-> Diisopentadecanoylphosphatidylglycerophosphate + CMP  (cytosol)
   Genes: MCX7658042.1

48. anteisopentadecanoyl-CDPdiacylglycerol:sn-glycerol-3-phosphate 3-phosphatidyltransferase (rxn10263_c0), EC 2.7.8.5
   CDP-1,2-dianteisopentadecanoylglycerol + Glycerol-3-phosphate <-> Dianteisopentadecanoylphosphatidylglycerophosphate + CMP  (cytosol)
   Genes: MCX7658042.1

49. Phosphatidylglycerol synthase (n-C16:0) (rxn09111_c0), EC 2.7.8.5
   CDP-1,2-dihexadecanoylglycerol + Glycerol-3-phosphate <-> Phosphatidylglycerophosphate dihexadecanoyl + CMP  (cytosol)
   Genes: MCX7658042.1

50. Phosphatidylglycerol synthase (n-C18:1) (rxn09114_c0), EC 2.7.8.5
   CDP-1,2-dioctadec-11-enoylglycerol + Glycerol-3-phosphate <-> Phosphatidylglycerophosphate dioctadec-11-enoyl + CMP  (cytosol)
   Genes: MCX7658042.1

51. Phosphatidylglycerol synthase (n-C18:0) (rxn09113_c0), EC 2.7.8.5
   Glycerol-3-phosphate + CDP-1,2-dioctadecanoylglycerol <-> Phosphatidylglycerophosphate dioctadecanoyl + CMP  (cytosol)
   Genes: MCX7658042.1

52. phosphatidylglycerol phosphate phosphatase (n-C18:0) (rxn09106_c0), EC 3.1.3.27
   H2O + Phosphatidylglycerophosphate dioctadecanoyl -> Phosphate + H+ + Phosphatidylglycerol dioctadecanoyl  (cytosol)

53. stearoyl-cardiolipin synthase (rxn10336_c0)
   2 Phosphatidylglycerol dioctadecanoyl -> Glycerol + Stearoylcardiolipin (B. subtilis)  (cytosol)

54. Glycerophosphodiester phosphodiesterase (Glycerophosphoserine) (rxn08668_c0), EC 3.1.4.46
   Glycerophosphoserine + H2O <-> L-Serine + H+ + Glycerol-3-phosphate  (cytosol)
   Genes: MCX7657847.1

55. Phosphatidylserine syntase (n-C18:0) (rxn09210_c0), EC 2.7.8.8
   L-Serine + CDP-1,2-dioctadecanoylglycerol -> CMP + 2 H+ + phosphatidylserine dioctadecanoyl  (cytosol)

56. Phosphatidylserine decarboxylase (n-C18:0) (rxn09202_c0), EC 4.1.1.65
   phosphatidylserine dioctadecanoyl + 2 H+ -> CO2 + phosphatidylethanolamine dioctadecanoyl  (cytosol)

57. anteisoheptadecanoyl-CDPdiacylglycerol:sn-glycerol-3-phosphate 3-phosphatidyltransferase (rxn10260_c0), EC 2.7.8.5
   Glycerol-3-phosphate + CDP-1,2-dianteisoheptadecanoylglycerol <-> Dianteisoheptadecanoylphosphatidylglycerophosphate + CMP  (cytosol)
   Genes: MCX7658042.1

58. isoheptadecanoyl-CDPdiacylglycerol:sn-glycerol-3-phosphate 3-phosphatidyltransferase (rxn10259_c0), EC 2.7.8.5
   CDP-1,2-diisoheptadecanoylglycerol + Glycerol-3-phosphate <-> Diisoheptadecanoylphosphatidylglycerophosphate + CMP  (cytosol)
   Genes: MCX7658042.1

59. glycerol-3-phosphate acyltransferase (C16:0) (rxn08549_c0), EC 2.3.1.15
   Palmitoyl-ACP + 2 H+ + Glycerol-3-phosphate -> 1-hexadecanoyl-sn-glycerol 3-phosphate + ACP  (cytosol)
   Genes: MCX7657592.1

60. isotetradecanoyl-CDPdiacylglycerol:sn-glycerol-3-phosphate 3-phosphatidyltransferase (rxn10261_c0), EC 2.7.8.5
   Glycerol-3-phosphate + CDP-1,2-diisotetradecanoylglycerol <-> Diisotetradecanoylphosphatidylglycerophosphate + CMP  (cytosol)
   Genes: MCX7658042.1

61. Phosphatidylglycerol synthase (n-C12:0) (rxn09108_c0), EC 2.7.8.5
   Glycerol-3-phosphate + CDP-1,2-didodecanoylglycerol <-> Phosphatidylglycerophosphate didodecanoyl + CMP  (cytosol)
   Genes: MCX7658042.1

62. Phosphatidylglycerol synthase (n-C16:1) (rxn09112_c0), EC 2.7.8.5
   Glycerol-3-phosphate + CDP-1,2-dihexadec-9-enoylglycerol <-> Phosphatidylglycerophosphate dihexadec-9-enoyl + CMP  (cytosol)
   Genes: MCX7658042.1

63. NADH dehydrogenase (menaquinone-8 & 0 protons) (rxn08971_c0), EC 1.6.5.3
   Menaquinone 8 + NADH + H+ -> Menaquinol 8 + NAD  (cytosol)
   Genes: MCX7658581.1

64. 7-methyl-3-hydroxy-octanoyl-ACP hydro-lyase (rxn05390_c0), EC 4.2.1.0
   7-methyl-3-hydroxy-octanoyl-ACP <-> 7-methyl-trans-oct-2-enoyl-ACP + H2O  (cytosol)
   Genes: MCX7658309.1

65. quinone reductase (rxn08976_c0), EC 1.6.5.2, 1.6.5.3
   2-Demethylmenaquinone 8 + NADH + H+ -> 2-Demethylmenaquinol 8 + NAD  (cytosol)
   Genes: MCX7658581.1

66. NAD kinase (dTTP) (rxn10060_c0), EC 2.7.1.23
   TTP + NAD -> dTDP + NADP + H+  (cytosol)
   Genes: MCX7658617.1

67. methionyl aminopeptidase (rxn12638_c0)
   gly-pro-L + H2O -> Glycine + L-Proline  (cytosol)
   Genes: MCX7657365.1

68. isotetradecanoyl-phosphatidate cytidylyltransferase (rxn10222_c0), EC 2.7.7.41
   1,2-diisotetradecanoyl-sn-glycerol 3-phosphate + CTP -> CDP-1,2-diisotetradecanoylglycerol + PPi + H+  (cytosol)
   Genes: MCX7658481.1 or MCX7657685.1

69. pyruvate ferredoxin oxidoreductase (rxn05938_c0), EC 1.2.7.1
   Reducedferredoxin + CO2 + Acetyl-CoA + H+ <-> Oxidizedferredoxin + CoA + Pyruvate  (cytosol)
   Genes: MCX7657601.1 or MCX7658854.1

70. UTP:pyruvate 2-O-phosphotransferase (rxn00460_c0), EC 2.7.1.40
   UTP + Pyruvate -> UDP + Phosphoenolpyruvate + H+  (cytosol)
   Genes: MCX7657480.1

71. CTP:pyruvate 2-O-phosphotransferase (rxn00411_c0), EC 2.7.1.40
   Pyruvate + CTP -> Phosphoenolpyruvate + H+ + CDP  (cytosol)
   Genes: MCX7657480.1

72. 2-Acetolactate pyruvate-lyase (carboxylating) (rxn02185_c0), EC 2.2.1.6
   Pyruvate + 2-Hydroxyethyl-ThPP -> TPP + ALCTT  (cytosol)

73. (S)-2-Aceto-2-hydroxybutanoate pyruvate-lyase (carboxylating) (rxn03194_c0), EC 2.2.1.6
   2-Oxobutyrate + 2-Hydroxyethyl-ThPP <-> TPP + 2-Aceto-2-hydroxybutanoate  (cytosol)
   Genes: MCX7658400.1 and (MCX7658399.1 or MCX7658122.1)

74. guanylate kinase (GMP:dATP) (rxn09562_c0)
   dATP + H+ + GMP <-> dADP + GDP  (cytosol)
   Genes: MCX7657284.1

75. 6-methyl-3-hydroxy-octanoyl-ACP hydro-lyase (rxn05365_c0), EC 4.2.1.0
   6-methyl-3-hydroxy-octanoyl-ACP <-> 6-methyl-trans-oct-2-enoyl-ACP + H2O  (cytosol)
   Genes: MCX7658309.1

76. RNA transcription (rxn13784_c0)
   -> RNA transcription  (cytosol)
   Genes: (MCX7658317.1 or MCX7658210.1) and MCX7658408.1 and MCX7658688.1 and MCX7658618.1 and MCX7658228.1 and (MCX7658317.1 or MCX7658210.1) and MCX7657138.1

77. murein D,D-carboxypeptidase (murein5p4p) (periplasm) (rxn08893_c0), EC 3.4.16.4
   two linked disacharide pentapeptide and tetrapeptide murein units (uncrosslinked, middle of chain) + H2O <-> D-Alanine + two linked disacharide tetrapeptide murein units (uncrosslinked, middle of chain)  (cytosol)
   Genes: MCX7657698.1 or MCX7658505.1 or MCX7657310.1 or MCX7657220.1 or MCX7658153.1

78. murein D,D-carboxypeptidase (murein5px4p) (periplasm) (rxn08890_c0), EC 3.4.16.4
   two disacharide linked murein units, pentapeptide crosslinked tetrapeptide (A2pm->D-ala) (middle of chain) + H2O <-> D-Alanine + two disacharide linked murein units, tetrapeptide corsslinked tetrapeptide (A2pm->D-ala) (middle of chain)  (cytosol)
   Genes: MCX7657698.1 or MCX7658505.1 or MCX7657310.1 or MCX7657220.1 or MCX7658153.1

79. D-alanine-poly(phosphoribitol) ligase (rxn10191_c0), EC 6.1.1.13
   45 ATP + 45 D-Alanine + Prenol-45n teichoic acid -> 45 PPi + 45 AMP + 90 H+ + Prenol-45n teichoic acid-alanine substituted  (cytosol)

80. stearoyl-lipoteichoic acid synthesis (n=24), unlinked, D-alanine substituted (rxn10318_c0)
   24 ATP + 24 D-Alanine + Stearoyllipoteichoic acid (n=24), linked, unsubstituted -> 24 PPi + 24 AMP + 48 H+ + Stearoyllipoteichoic acid (n=24), linked, D-alanine substituted  (cytosol)

81. murein D,D-endopeptidase (murein4px4p) (periplasm) (rxn08895_c0)
   two disacharide linked murein units, tetrapeptide corsslinked tetrapeptide (A2pm->D-ala) (middle of chain) + H2O <-> two linked disacharide tetrapeptide murein units (uncrosslinked, middle of chain)  (cytosol)
   Genes: MCX7657698.1 or MCX7658505.1 or MCX7657310.1 or MCX7657220.1 or MCX7658153.1

82. 3-hydroxyacyl-[acyl-carrier-protein] dehydratase (n-C18:1) (rxn07980_c0), EC 4.2.1.61
   (R)-3-hydroxy-cis-vacc-11-enoyl-[acyl-carrier protein] <-> trans-3-cis-11-vacceoyl-[acyl-carrier protein] + H2O  (cytosol)
   Genes: MCX7658309.1

83. CDP-diacylglycerol synthetase (n-C12:0) (rxn08306_c0), EC 2.7.7.41
   1,2-didodecanoyl-sn-glycerol 3-phosphate + CTP -> CDP-1,2-didodecanoylglycerol + PPi + H+  (cytosol)
   Genes: MCX7658481.1 or MCX7657685.1

84. aminopeptidase (rxn12643_c0), EC 3.4.13.18
   Ala-Leu + H2O -> L-Leucine + L-Alanine  (cytosol)
   Genes: MCX7657365.1

85. Protein biosynthesis (rxn13782_c0)
   -> Protein biosynthesis  (cytosol)
   Genes: MCX7657994.1 or (MCX7658734.1 and MCX7657697.1 and MCX7657133.1 and MCX7657836.1 and MCX7658731.1 and MCX7658325.1 and MCX7657171.1 and MCX7657362.1 and MCX7657516.1 and MCX7657813.1 and MCX7657804.1 and (MCX7657725.1 or MCX7657190.1) and MCX7657672.1 and MCX7657515.1 and (MCX7658843.1 or MCX7657326.1 or MCX7658806.1) and MCX7657803.1 and MCX7658528.1 and MCX7657614.1 and MCX7658733.1 and (MCX7658844.1 or MCX7657327.1 or MCX7657726.1) and MCX7658409.1 and MCX7657266.1 and MCX7657325.1 and MCX7657922.1 and (MCX7657361.1 or MCX7658914.1) and MCX7658694.1 and MCX7658095.1 and MCX7657280.1 and MCX7657751.1 and MCX7657561.1 and MCX7657995.1 and MCX7657458.1 and MCX7657834.1 and MCX7658305.1 and MCX7657291.1 and MCX7658227.1 and MCX7657869.1 and MCX7657451.1 and (MCX7658229.1 or MCX7658230.1) and MCX7657169.1) or MCX7658326.1 or MCX7657264.1

86. polyphosphate kinase (rxn09176_c0), EC 2.7.4.1
   ATP + Phosphate <-> ADP + PPi  (cytosol)
   Genes: MCX7657511.1

87. CDP-diacylglycerol synthetase (n-C16:1) (rxn08310_c0), EC 2.7.7.41
   1,2-dihexadec-9-enoyl-sn-glycerol 3-phosphate + CTP -> CDP-1,2-dihexadec-9-enoylglycerol + PPi + H+  (cytosol)
   Genes: MCX7658481.1 or MCX7657685.1

88. anteisopentadecanoyl-phosphatidate cytidylyltransferase (rxn10224_c0), EC 2.7.7.41
   1,2-dianteisopentadecanoyl-sn-glycerol 3-phosphate + CTP -> PPi + H+ + CDP-1,2-dianteisopentadecanoylglycerol  (cytosol)
   Genes: MCX7658481.1 or MCX7657685.1

89. N-Acetyl-D-glucosamine(anhydrous)N-Acetylmuramyl-tripeptide amidase (rxn08073_c0)
   N-Acetyl-D-glucosamine(anhydrous)N-Acetylmuramyl-tripeptide + H2O <-> L-alanine-D-glutamate-meso-2,6-diaminoheptanedioate + N-Acetyl-D-glucosamine(anhydrous)N-Acetylmuramic acid  (cytosol)
   Genes: MCX7658012.1 or MCX7657506.1

90. anhydrous-N-Acetylmuramyl-tripeptide amidase (rxn08123_c0)
   1,6-anhydrous-N-Acetylmuramyl-tripeptide + H2O <-> 1,6-anhydrous-N-Acetylmuramate + L-alanine-D-glutamate-meso-2,6-diaminoheptanedioate  (cytosol)
   Genes: MCX7658012.1 or MCX7657506.1

91. anhydrous-N-Acetylmuramyl-tetrapeptide amidase (rxn08124_c0)
   1,6-anhydrous-N-Acetylmuramyl-tetrapeptide + H2O <-> L-alanine-D-glutamate-meso-2,6-diaminoheptanedioate-D-alanine + 1,6-anhydrous-N-Acetylmuramate  (cytosol)
   Genes: MCX7658012.1 or MCX7657506.1

92. N-Acetyl-D-glucosamine(anhydrous)N-Acetylmuramyl-tetrapeptide amidase (rxn08076_c0)
   N-Acetyl-D-glucosamine(anhydrous)N-Acetylmuramyl-tetrapeptide + H2O <-> L-alanine-D-glutamate-meso-2,6-diaminoheptanedioate-D-alanine + N-Acetyl-D-glucosamine(anhydrous)N-Acetylmuramic acid  (cytosol)
   Genes: MCX7658012.1 or MCX7657506.1

93. 1-Deoxy-D-xylulose kinase (rxn08380_c0), EC 2.7.1.-
   1-Deoxy-D-xylulose + ATP -> ADP + H+ + 1-deoxy-D-xylulose5-phosphate  (cytosol)
   Genes: MCX7658683.1

94. 1-octadec-7-enoyl-sn-glycerol 3-phosphate O-acyltransferase (n-C18:1) (rxn08089_c0), EC 2.3.1.51
   Octadecenoyl-ACP + 1-octadec-11-enoyl-sn-glycerol 3-phosphate + H+ -> 1,2-dioctadec-11-enoyl-sn-glycerol 3-phosphate + ACP  (cytosol)
   Genes: MCX7657456.1

95. CDP-diacylglycerol synthetase (n-C18:1) (rxn08312_c0), EC 2.7.7.41
   CTP + 1,2-dioctadec-11-enoyl-sn-glycerol 3-phosphate -> PPi + H+ + CDP-1,2-dioctadec-11-enoylglycerol  (cytosol)
   Genes: MCX7658481.1 or MCX7657685.1

96. 13-methyl-3-hydroxy-tetra-decanoyl-ACP hydro-lyase (rxn05402_c0), EC 4.2.1.0
   13-methyl-3-hydroxy-tetra-decanoyl-ACP <-> 13-methyl-trans-tetra-dec-2-enoyl-ACP + H2O  (cytosol)
   Genes: MCX7658309.1

97. anteisoheptadecanoyl-phosphatidate cytidylyltransferase (rxn10221_c0), EC 2.7.7.41
   1,2-dianteisoheptadecanoyl-sn-glycerol 3-phosphate + CTP -> CDP-1,2-dianteisoheptadecanoylglycerol + PPi + H+  (cytosol)
   Genes: MCX7658481.1 or MCX7657685.1

98. 3-hydroxyacyl-[acyl-carrier-protein] dehydratase (n-C18:0) (rxn07979_c0), EC 4.2.1.61
   R-3-Hydroxyoctadecanoyl-acyl-carrierprotein- <-> trans-octadec-2-enoyl-[acyl-carrier protein] + H2O  (cytosol)
   Genes: MCX7658309.1

99. 3-Oxooctodecanoyl-ACP:malonyl-[acyl-carrier-protein] C-acyltransferase (decarboxylating) (rxn05460_c0), EC 2.3.1.0
   hexadecanoyl-acp + Malonyl-acyl-carrierprotein- -> CO2 + ACP + 3-Oxooctodecanoyl-ACP  (cytosol)
   Genes: MCX7658311.1

100. 3-Hydroxyoctodecanoyl-ACP:NADP+ oxidoreductase (rxn05461_c0), EC 1.1.1.0
   3-Oxooctodecanoyl-ACP + NADPH + H+ <-> 3-Hydroxyoctodecanoyl-ACP + NADP  (cytosol)
   Genes: MCX7658312.1

101. trans-Octodec-2-enoyl-ACP hydro-lyase (rxn05462_c0), EC 4.2.1.0
   3-Hydroxyoctodecanoyl-ACP <-> trans-Octodec-2-enoyl-ACP + H2O  (cytosol)
   Genes: MCX7658309.1

102. 9-methyl-3-hydroxy-decanoyl-ACP hydro-lyase (rxn05394_c0), EC 4.2.1.0
   9-methyl-3-hydroxy-decanoyl-ACP <-> 9-methyl-trans-dec-2-enoyl-ACP + H2O  (cytosol)
   Genes: MCX7658309.1

103. CDP-diacylglycerol synthetase (n-C16:0) (rxn08309_c0), EC 2.7.7.41
   1,2-dihexadecanoyl-sn-glycerol 3-phosphate + CTP -> PPi + H+ + CDP-1,2-dihexadecanoylglycerol  (cytosol)
   Genes: MCX7658481.1 or MCX7657685.1

104. PPTT (rxn03892_c0), EC 2.5.1.-, 2.5.1.33
   Isopentenyldiphosphate + pendp -> PPi + H+ + all-trans-Hexaprenyl diphosphate  (cytosol)
   Genes: MCX7657806.1 or MCX7658195.1

105. trans-hexaprenyltranstransferase (rxn03891_c0), EC 2.5.1.-, 2.5.1.30
   Isopentenyldiphosphate + all-trans-Hexaprenyl diphosphate -> all-trans-Heptaprenyl diphosphate + PPi + H+  (cytosol)
   Genes: MCX7657806.1 or MCX7658195.1

106. rxn12008 (rxn12008_c0), EC 2.5.1.-
   Isopentenyldiphosphate + all-trans-Heptaprenyl diphosphate -> Farnesylfarnesylgeraniol + PPi + H+  (cytosol)

107. Glycerone phosphate phosphohydrolase (alkaline optimum) (rxn00743_c0), EC 3.1.3.1, 3.1.3.2
   H2O + Glycerone-phosphate -> Glycerone + Phosphate  (cytosol)
   Genes: MCX7657196.1

108. isopentadecanoyl-phosphatidate cytidylyltransferase (rxn10223_c0), EC 2.7.7.41
   1,2-diisopentadecanoyl-sn-glycerol 3-phosphate + CTP -> PPi + H+ + CDP-1,2-diisopentadecanoylglycerol  (cytosol)
   Genes: MCX7658481.1 or MCX7657685.1

109. murein D,D-endopeptidase (murein4px4px4p) (periplasm) (rxn08898_c0)
   three disacharide linked murein units (tetrapeptide crosslinked tetrapeptide (A2pm->D-ala) & tetrapeptide corsslinked tetrapeptide (A2pm->D-ala)) (middle of chain) + H2O <-> three disacharide linked murein units (tetrapeptide crosslinked tetrapeptide (A2pm->D-ala), one uncrosslinked tetrapaptide) (middle of chain)  (cytosol)
   Genes: MCX7657698.1 or MCX7658505.1 or MCX7657310.1 or MCX7657220.1 or MCX7658153.1

110. Maltodextrin phosphorylase (maltohexaose) (rxn08942_c0)
   Phosphate + Maltohexaose <-> Glucose-1-phosphate + Maltopentaose  (cytosol)
   Genes: MCX7657090.1 or MCX7657754.1

111. Maltodextrin phosphorylase (maltopentaose) (rxn08941_c0)
   Maltopentaose + Phosphate <-> Glucose-1-phosphate + Maltotetraose  (cytosol)
   Genes: MCX7657090.1 or MCX7657754.1

112. 1,4-alpha-glucan-branching enzyme (rxn05740_c0)
   Phosphate + Glycogen <-> Glucose-1-phosphate + glycogen(n-1)  (cytosol)
   Genes: MCX7657090.1 or MCX7657754.1

113. glycogen synthase (ADPGlc) (rxn08615_c0), EC 2.4.1.21
   glycogen(n-1) + ADPglucose <-> Glycogen + ADP  (cytosol)
   Genes: MCX7658560.1 or MCX7658635.1

114. 3-hydroxyacyl-[acyl-carrier-protein] dehydratase (n-C14:1) (rxn07977_c0), EC 4.2.1.61
   (R)-3-hydroxy-cis-myristol-7-eoyl-[acyl-carrier protein] <-> trans-3-cis-7-myristoleoyl-[acyl-carrier protein] + H2O  (cytosol)
   Genes: MCX7658309.1

115. 4-amino-2-methyl-5-phosphomethylpyrimidine synthetase (rxn08131_c0)
   H2O + NAD + AIR <-> NADH + 2 Formate + 4 H+ + 4-Amino-5-phosphomethyl-2-methylpyrimidine  (cytosol)
   Genes: MCX7658389.1

116. isoheptadecanoyl-phosphatidate cytidylyltransferase (rxn10220_c0), EC 2.7.7.41
   1,2-diisoheptadecanoyl-sn-glycerol 3-phosphate + CTP -> PPi + H+ + CDP-1,2-diisoheptadecanoylglycerol  (cytosol)
   Genes: MCX7658481.1 or MCX7657685.1

117. polyphosphate kinase (rxn00104_c0), EC 2.7.4.1
   ATP + PPi + H+ <-> Triphosphate + ADP  (cytosol)
   Genes: MCX7657511.1

118. Nucleoside triphosphate pyrophosphorylase (dttp) (rxn09014_c0), EC 3.6.1.-
   H2O + TTP -> PPi + 2 H+ + dTMP  (cytosol)
   Genes: MCX7658300.1

119. rxn04132 (rxn04132_c0)
   5-Hydroxyisourate + H2O -> CO2 + H+ + (R)-Allantoin  (cytosol)

120. rxn04133 (rxn04133_c0)
   H2O + 5-Hydroxyisourate -> Allantoin + CO2 + H+  (cytosol)

121. RXN-13329 (rxn23589_c0)
   NH3 + Glyoxalate -> H2O + Iminoglycine  (cytosol)

122. O-Succinylbenzoyl-CoA 1,4-dihydroxy-2-naphthoate-lyase (rxn02898_c0), EC 4.1.3.36
   Succinylbenzoyl-CoA -> CoA + 1-4-Dihydroxy-2-naphthoate  (cytosol)

123. TECA4S (rxn10197_c0)
   30 UDP-N-acetyl-D-galactosamine + H2O + 30 UDP-glucose -> 30 UDP + 30 H+ + 30 UMP + tcam  (cytosol)

124. nitrite oxidase (rxn14184_c0)
   2 Nitrite + O2 -> 2 Nitrate  (cytosol)

125. stearoyl-UDP-glucosyltransferase (monoglucosyl) (rxn10282_c0)
   1,2-Diacyl-sn-glycerol dioctadecanoyl + UDP-glucose -> Monoglucosyl-1,2 distearoylglycerol + UDP  (cytosol)

126. stearoyl-UDP-glucosyltransferase (diglucosyl) (rxn10273_c0)
   UDP-glucose + Monoglucosyl-1,2 distearoylglycerol -> UDP + Diglucosyl-1,2 distearoylglycerol  (cytosol)

127. stearoyl-lipoteichoic acid synthesis (n=24), linked, unsubstituted (rxn10291_c0), EC 2.7.8.12
   24 CDPglycerol + Diglucosyl-1,2 distearoylglycerol -> 24 CMP + 24 H+ + Stearoyllipoteichoic acid (n=24), linked, unsubstituted  (cytosol)

128. stearoyl-lipoteichoic acid synthesis (n=24), linked, N-acetylglucosamine substituted (rxn10309_c0), EC 2.7.8.-
   24 UDP-N-acetylglucosamine + Stearoyllipoteichoic acid (n=24), linked, unsubstituted -> 24 UDP + Stearoyllipoteichoic acid (n=24), linked, N-acetyl-D-glucosamine  (cytosol)

129. stearoyl-lipoteichoic acid synthesis (n=24), linked, glucose substituted (rxn10300_c0), EC 2.4.1.52
   24 UDP-glucose + Stearoyllipoteichoic acid (n=24), linked, unsubstituted -> 24 UDP + Stearoyllipoteichoic acid (n=24), linked, glucose substituted  (cytosol)

130. diacylglycerol kinase (n-C18:0) (rxn08299_c0), EC 2.7.1.107
   ATP + 1,2-Diacyl-sn-glycerol dioctadecanoyl -> ADP + 1,2-dioctadecanoyl-sn-glycerol 3-phosphate  (cytosol)

131. CDP-diacylglycerol synthetase (n-C18:0) (rxn08311_c0), EC 2.7.7.41
   1,2-dioctadecanoyl-sn-glycerol 3-phosphate + CTP -> CDP-1,2-dioctadecanoylglycerol + PPi + H+  (cytosol)
   Genes: MCX7658481.1 or MCX7657685.1

132. Adenosine 3',5'-bisphosphate 3'-phosphohydrolase (rxn00137_c0), EC 3.1.3.7
   H2O + Adenosine 3-5-bisphosphate -> Phosphate + AMP  (cytosol)

133. CDP-glycerol:poly(glycerophosphate) glycerophosphotransferase (rxn10192_c0), EC 2.7.8.12
   45 CDPglycerol + N-Acetyl-beta-D-mannosaminyl-1,4-N-acetyl-D- glucosaminyldiphosphoundecaprenol -> 45 CMP + 45 H+ + Prenol-45n teichoic acid  (cytosol)

134. Poly(glycerol-phosphate) alpha-glucosyltransferase (rxn10193_c0), EC 2.4.1.52
   45 UDP-glucose + Prenol-45n teichoic acid -> 45 UDP + Prenol-45n teichoic acid-glucose substituted  (cytosol)

135. CYSTATHIONASE-RXN (rxn19346_c0)
   H2O + (2R)-2-azaniumyl-4-{[(2R)-2-azaniumyl-2-carboxylatoethyl]sulfanyl}butanoate -> L-Cysteine + L-Homoserine  (cytosol)

136. uridine phosphorylase (rxn11285_c0)
   Phosphate + Deoxyuridine -> Uracil + Ribose 1-phosphate  (cytosol)

137. RXN-7678 (rxn30917_c0)
   NADP + Chlorophyll b -> NADPH + O2 + 7(1)-Hydroxychlorophyll a  (cytosol)

138. biotin-carboxyl-carrier-protein:carbon-dioxide ligase (ADP-forming) (rxn06672_c0), EC 6.3.4.14
   H2CO3 + Holo-[carboxylase] + ATP -> Carboxybiotin-carboxyl-carrier protein + ADP + Phosphate + H+  (cytosol)
   Genes: MCX7658310.1 and MCX7657613.1 and (MCX7658724.1 or MCX7658308.1)

139. Acetyl-CoA:carbon-dioxide ligase (ADP-forming) (rxn06673_c0), EC 6.4.1.2
   Acetyl-CoA + Carboxybiotin-carboxyl-carrier protein -> Malonyl-CoA + Holo-[carboxylase]  (cytosol)
   Genes: (MCX7657593.1 or MCX7658749.1) and (MCX7658723.1 or MCX7658749.1)

Genes: MCX7657681.1, MCX7658094.1, MCX7658546.1, MCX7657519.1, MCX7657760.1, MCX7658410.1, MCX7657835.1, MCX7657200.1, MCX7658053.1, MCX7658004.1, MCX7658502.1, MCX7657755.1, MCX7658301.1, MCX7657282.1, MCX7658003.1, MCX7657759.1, MCX7657441.1, MCX7657944.1, MCX7658235.1, MCX7658619.1, MCX7658620.1, MCX7658824.1, MCX7657365.1, MCX7657051.1, MCX7657050.1, MCX7657412.1, MCX7658529.1, MCX7658042.1, MCX7657456.1, MCX7658481.1, MCX7657685.1, MCX7658309.1, MCX7658391.1, MCX7658656.1, MCX7657474.1, MCX7657891.1, MCX7658609.1, MCX7658720.1, MCX7658739.1, MCX7657092.1, MCX7657358.1, MCX7657623.1, MCX7657746.1, MCX7657698.1, MCX7658505.1, MCX7657310.1, MCX7657220.1, MCX7658153.1, MCX7658602.1, MCX7658915.1, MCX7657090.1, MCX7657754.1, MCX7658879.1, MCX7657592.1, MCX7657847.1, MCX7658310.1, MCX7657613.1, MCX7658724.1, MCX7658308.1, MCX7658581.1, MCX7657480.1, MCX7658617.1, MCX7658312.1, MCX7657601.1, MCX7658854.1, MCX7657806.1, MCX7658195.1, MCX7657593.1, MCX7658749.1, MCX7658723.1, MCX7657284.1, MCX7658317.1, MCX7658210.1, MCX7658408.1, MCX7658688.1, MCX7658618.1, MCX7658228.1, MCX7657138.1, MCX7658560.1, MCX7658635.1, MCX7658155.1, MCX7658831.1, MCX7657994.1, MCX7658734.1, MCX7657697.1, MCX7657133.1, MCX7657836.1, MCX7658731.1, MCX7658325.1, MCX7657171.1, MCX7657362.1, MCX7657516.1, MCX7657813.1, MCX7657804.1, MCX7657725.1, MCX7657190.1, MCX7657672.1, MCX7657515.1, MCX7658843.1, MCX7657326.1, MCX7658806.1, MCX7657803.1, MCX7658528.1, MCX7657614.1, MCX7658733.1, MCX7658844.1, MCX7657327.1, MCX7657726.1, MCX7658409.1, MCX7657266.1, MCX7657325.1, MCX7657922.1, MCX7657361.1, MCX7658914.1, MCX7658694.1, MCX7658095.1, MCX7657280.1, MCX7657751.1, MCX7657561.1, MCX7657995.1, MCX7657458.1, MCX7657834.1, MCX7658305.1, MCX7657291.1, MCX7658227.1, MCX7657869.1, MCX7657451.1, MCX7658229.1, MCX7658230.1, MCX7657169.1, MCX7658326.1, MCX7657264.1, MCX7657511.1, MCX7658012.1, MCX7657506.1, MCX7658683.1, MCX7658588.1, MCX7658107.1, MCX7658589.1, MCX7658394.1, MCX7658311.1, MCX7658684.1, MCX7658916.1, MCX7658821.1, MCX7658472.1, MCX7657196.1, MCX7657675.1, MCX7657453.1, MCX7658389.1, MCX7658300.1, MCX7658400.1, MCX7658399.1, MCX7658122.1